One subsystem of 2702.471 (emmamglass/bacterialvaginosis_interactions), a genome-scale metabolic model of Gardnerella vaginalis: 58 reactions and 51 genes.
The model file names no subsystems; reactions are grouped by the subsystem or pathway that their identifiers have in BiGG, VMH, KEGG or MetaCyc, so a group may be only a fragment of its pathway.
Gene identifiers with a prefix, such as son:SO_1689, appear to be sequence matches in KEGG and can belong to other species.

- H2O + ATP -> ADP + Phosphate + H+ in the cytosol. 3.6.4.9-RXN (EC 3.6.1.15, 3.6.1.3, 3.6.1.5), encoded by son:SO_1689 or opr:Ocepr_0567 or aaxa:NCTC10138_00241 or cmq:B840_02390 or cki:Calkr_2296.
- Guanine + PRPP -> GMP + PPi + H+ in the cytosol. Diphosphate 5-Phospho-Alpha-D-Ribosyltransferase (EC 2.4.2.22, 2.4.2.7, 2.4.2.8), encoded by syf:Synpcc7942_2454 or gvg:HMPREF0421_20441 or gvg:HMPREF0421_20854 or gva:HMPREF0424_0364 or atm:ANT_00640.
- H2O + GMP <-> Guanosine + Phosphate in the cytosol. 5'-AMP nucleotidase (EC 3.1.3.5), encoded by bana:BARAN1_0251.
- ATP + H+ + GMP <-> ADP + GDP in the cytosol. Guanylate Kinase (EC 2.7.4.8), encoded by gva:HMPREF0424_0915.
- 5-Amino-4-imidazolecarboxyamide + PRPP -> AICAR + PPi + H+ in the cytosol. 1-(5'-Phosphoribosyl)-5-Amino-4-Imidazolecarboxamide:Pyrophosphate Phosphoribosyltransferase (EC 2.4.2.7), encoded by syf:Synpcc7942_2454 or gvg:HMPREF0421_20854 or atm:ANT_00640.
- 10-Formyltetrahydrofolate + AICAR <-> FAICAR + Tetrahydrofolate in the cytosol. 10-Formyltetrahydrofolate:5'-phosphoribosyl-5-amino-4- (EC 2.1.2.3), encoded by gvh:HMPREF9231_0718.
- 10-Formyltetrahydrofolate + GAR <-> H+ + Tetrahydrofolate + N-Formyl-GAR in the cytosol. Phosphoribosylglycinamide Formyltransferase (EC 2.1.2.2), encoded by gva:HMPREF0424_1029.
- H2O + ATP + L-Glutamine + N-Formyl-GAR -> 5'-Phosphoribosylformylglycinamidine + ADP + Phosphate + L-Glutamate + H+ in the cytosol. Phosphoribosylformylglycinamidine Synthase (EC 6.3.5.3), encoded by gva:HMPREF0424_1031.
- ATP + 5'-Phosphoribosylformylglycinamidine <-> AIR + ADP + Phosphate + H+ in the cytosol. Phosphoribosylformylglycinamidine Cyclo-Ligase (EC 6.3.3.1), encoded by gva:HMPREF0424_1033.
- ATP + H2CO3 + AIR -> 5-phosphoribosyl-5-carboxyaminoimidazole + ADP + Phosphate + 2 H+ in the cytosol. 5-Amino-1-(5-Phospho-D-Ribosyl)Imidazole:Carbon-Dioxide Ligase (Adp-Forming) (EC 6.3.4.18), encoded by gva:HMPREF0424_1039.
- FAICAR -> IMP + H2O in the cytosol. IMP 1,2-hydrolase (decyclizing) (EC 2.1.2.3, 3.5.4.10), encoded by gvh:HMPREF9231_0718.
- GTP + L-Aspartate + IMP -> Adenylosuccinate + Phosphate + GDP + 2 H+ in the cytosol. ADENYLOSUCCINATE-SYNTHASE-RXN (EC 6.3.4.4), encoded by gva:HMPREF0424_0115.
- Adenylosuccinate <-> AMP + Fumarate in the cytosol. 6-N-(1,2-dicarboxyethyl)AMP AMP-lyase (EC 4.3.2.2), encoded by gva:HMPREF0424_0707.
- SAICAR <-> Fumarate + AICAR in the cytosol. 6-N-(1,2-Dicarboxyethyl)Amp Amp-Lyase (EC 4.3.2.2), encoded by gva:HMPREF0424_0707.
- H2O + IMP <-> Inosine + Phosphate in the cytosol. 5'-AMP nucleotidase (EC 3.1.3.5, 3.1.3.99), encoded by bana:BARAN1_0251.
- H2O + NAD + IMP <-> NADH + H+ + XMP in the cytosol. IMP dehydrogenase (EC 1.1.1.205), encoded by gvg:HMPREF0421_20943 or gvh:HMPREF9231_0768.
- H2O + XMP -> Xanthosine + Phosphate in the cytosol. Xanthosine 5'-Phosphate Phosphohydrolase (EC 3.1.3.5), encoded by bana:BARAN1_0251.
- ATP + NH3 + XMP -> PPi + AMP + 3 H+ + GMP in the cytosol. Gmp Synthetase (EC 6.3.4.1, 6.3.5.2), encoded by gva:HMPREF0424_0626.
- H2O + ATP + L-Glutamine + XMP -> PPi + AMP + L-Glutamate + 3 H+ + GMP in the cytosol. GMP synthase (EC 6.3.5.2), encoded by gva:HMPREF0424_0626.
- APS + ATP -> Sulfate + AppppA + H+ in the cytosol. APS:ATP adenylyltransferase (EC 2.7.7.53), encoded by cef:CE0265.
- H2O + AppppA <-> ATP + AMP + H+ in the cytosol. P1,P4-Bis(5'-Adenosyl)-Tetraphosphate Adenylohydrolase (EC 3.6.1.17, 3.6.1.61), encoded by pas:Pars_2202.
- ATP + ADP -> Phosphate + H+ + AppppA in the cytosol. ADP:ATP adenylyltransferase (EC 2.7.7.53), encoded by cef:CE0265.
- L-Glutamine + H2O + PRPP -> L-Glutamate + PPi + H+ + 5-Phosphoribosylamine in the cytosol. Glutamine Ribosylpyrophosphate 5-Phosphate Amidotransferase (EC 2.4.2.14), encoded by gva:HMPREF0424_1032.
- Glycine + 5-Phosphoribosylamine + ATP -> GAR + ADP + Phosphate + H+ in the cytosol. Phosphoribosylglycinamide Synthetase (EC 6.3.4.13), encoded by gva:HMPREF0424_1034.
- ATP -> cAMP + PPi + H+ in the cytosol. Adenylate Cyclase, Nucleus (EC 4.6.1.1), encoded by ter:Tery_3412 or arp:NIES39_A07050 or aba:Acid345_2395.
- GTP -> cGMP + PPi + H+ in the cytosol. Guanylate Cyclase, Nucleus (EC 4.6.1.1, 4.6.1.2), encoded by ter:Tery_3412 or arp:NIES39_A07050 or aba:Acid345_2395.
- GDP + Phosphoenolpyruvate + H+ <-> Pyruvate + GTP in the cytosol. GTP:pyruvate 2-O-phosphotransferase (EC 2.7.1.40), encoded by gva:HMPREF0424_0607.
- dGDP + Phosphoenolpyruvate + H+ <-> dGTP + Pyruvate in the cytosol. dATP:pyruvate O2-phosphotransferase (EC 2.7.1.40), encoded by gva:HMPREF0424_0607.
- dADP + Phosphoenolpyruvate + H+ <-> dATP + Pyruvate in the cytosol. dATP:pyruvate 2-O-phosphotransferase (EC 2.7.1.40), encoded by gva:HMPREF0424_0607.
- H2O + dGTP -> dGMP + PPi + 2 H+ in the cytosol. 2'-Deoxyguanosine 5'-triphosphate diphosphohydrolase (EC 3.6.1.-, 3.6.1.19), encoded by gva:HMPREF0424_0340 or hadh:FRZ61_49710 or cst:CLOST_0588.
- H2O + dGMP -> Deoxyguanosine + Phosphate in the cytosol. 2'-Deoxyguanosine 5'-monophosphate phosphohydrolase (EC 3.1.3.5), encoded by bana:BARAN1_0251.
- H2O + dGTP <-> Triphosphate + Deoxyguanosine + H+ in the cytosol. dGTP triphosphohydrolase (EC 3.1.5.1), encoded by gva:HMPREF0424_1051.
- ATP + H+ + dGMP <-> ADP + dGDP in the cytosol. Dgmp Phosphotransferase (EC 2.7.4.12, 2.7.4.8), encoded by gva:HMPREF0424_0915.
- GDP + trdrd <-> H2O + dGDP + trdox in the cytosol. 2'-Deoxyguanosine 5'-diphosphate:oxidized-thioredoxin (EC 1.17.4.1), encoded by gva:HMPREF0424_0176 or gvg:HMPREF0421_21332 or jpo:G7058_09485 or naa:Nps_03390.
- ADP + trdrd <-> H2O + dADP + trdox in the cytosol. 2'-Deoxyadenosine 5'-diphosphate:oxidized-thioredoxin (EC 1.17.4.1), encoded by gva:HMPREF0424_0176 or gvg:HMPREF0421_21332 or jpo:G7058_09485 or naa:Nps_03390.
- ATP + H+ + dAMP <-> ADP + dADP in the cytosol. Atp:Damp Phosphotransferase (EC 2.7.4.11, 2.7.4.3), encoded by gva:HMPREF0424_0272.
- XppppX + H2O -> XMP + XTP + H+ in the cytosol. P1,P4-Bis(5'-nucleosyl)-tetraphosphate nucleotidohydrolase (EC 3.6.1.17), encoded by pas:Pars_2202.
- XTP + H2O -> PPi + 2 H+ + XMP in the cytosol. XTP pyrophosphohydrolase (EC 3.6.1.-, 3.6.1.19, 3.6.1.66), encoded by gva:HMPREF0424_0340 or hadh:FRZ61_49710 or cst:CLOST_0588.
- GppppG + H2O -> GTP + H+ + GMP in the cytosol. Bis(5'-Nucleosyl)-Tetraphosphatase (Asymmetrical) (EC 3.6.1.17), encoded by pas:Pars_2202.
- H2O + AMP <-> alpha-D-Ribose 5-phosphate + Adenine in the cytosol. Amp Phosphoribohydrolase (EC 3.2.2.4), encoded by prag:EKN56_03970.
- Adenine + PRPP -> PPi + AMP + H+ in the cytosol. ADENPRIBOSYLTRAN-RXN (EC 2.4.2.7, 2.4.2.8), encoded by syf:Synpcc7942_2454 or gvg:HMPREF0421_20441 or gvg:HMPREF0421_20854 or atm:ANT_00640.
- ATP + GTP <-> AMP + 2 H+ + Guanosine 5'-triphosphate,3'-diphosphate in the cytosol. Gtp Diphosphokinase (EC 2.7.6.5), encoded by gvg:HMPREF0421_21112 or gvh:HMPREF9231_0928.
- Guanosine 5'-triphosphate,3'-diphosphate + H2O -> Guanosine 3',5'-bis(diphosphate) + Phosphate + H+ in the cytosol. Guanosine-5'-Triphosphate,3'-Diphosphate Pyrophosphatase (EC 3.6.1.11, 3.6.1.40), encoded by gvg:HMPREF0421_20721.
- H2O + Guanosine 3',5'-bis(diphosphate) -> PPi + GDP in the cytosol. Guanosine-3',5'-bis(diphosphate) 3'-pyrophosphohydrolase (EC 3.1.7.2), encoded by gvh:HMPREF9231_0928.
- PPi + APS -> ATP + Sulfate in the cytosol. Sulfate Adenylyltransferase (EC 2.7.7.4), encoded by abq:ABAZ39_06030 or pcay:FRD00_13355 or rpe:RPE_1761 or azt:TSH58p_03810.
- ATP + APS <-> 3-phosphoadenylylsulfate + ADP + H+ in the cytosol. Adenylylsulfate Kinase (EC 2.7.1.25), encoded by abq:ABAZ39_06030 or pcay:FRD00_13355 or rpe:RPE_1761 or azt:TSH58p_03810.
- HYXN + PRPP -> PPi + H+ + IMP in the cytosol. Hypoxanthine Phosphoribosyltransferase (EC 2.4.2.8), encoded by gvg:HMPREF0421_20441.
- XAN + PRPP -> PPi + H+ + XMP in the cytosol. Xmp:Pyrophosphate Phosphoribosyltransferase (EC 2.4.2.22, 2.4.2.8), encoded by gvg:HMPREF0421_20441 or gva:HMPREF0424_0364.
- dITP + H2O -> dIMP + PPi + 2 H+ in the cytosol. 2'-Deoxyinosine-5'-triphosphate pyrophosphohydrolase (EC 3.6.1.-, 3.6.1.19), encoded by gva:HMPREF0424_0340 or hadh:FRZ61_49710 or cst:CLOST_0588.
- H2O + GTP -> PPi + 2 H+ + GMP in the cytosol. GTP diphosphohydrolase (diphosphate-forming) (EC 3.6.1.19, 3.6.1.8), encoded by gva:HMPREF0424_0340 or hadh:FRZ61_49710 or cst:CLOST_0588.
- ITP + H2O -> PPi + 2 H+ + IMP in the cytosol. Inosine 5'-triphosphate pyrophosphohydrolase (EC 3.6.1.-, 3.6.1.19, 3.6.1.8), encoded by gva:HMPREF0424_0340 or hadh:FRZ61_49710 or cst:CLOST_0588.
- H2O + AMP -> Adenosine + Phosphate in the cytosol. 5'-Nucleotidase (EC 3.1.3.5), encoded by bana:BARAN1_0251.
- dAMP + H2O -> Deoxyadenosine + Phosphate in the cytosol. 2'-Deoxyadenosine 5'-monophosphate phosphohydrolase (EC 3.1.3.5), encoded by bana:BARAN1_0251.
- 5'-Phosphoribosyl-4-carboxy-5-aminoimidazole + ATP + L-Aspartate -> SAICAR + ADP + Phosphate + 2 H+ in the cytosol. Phosphoribosylaminoimidazole-Succinocarboxamide Synthetase (EC 6.3.2.6), encoded by gva:HMPREF0424_1030.
- ATP + AMP + H+ <-> 2 ADP in the cytosol. Adenylokinase (EC 2.7.4.3), encoded by gva:HMPREF0424_0272.
- 5'-Phosphoribosyl-4-carboxy-5-aminoimidazole -> 5-phosphoribosyl-5-carboxyaminoimidazole + H+ in the cytosol. 5-carboxyamino-1-(5-phospho-D-ribosyl)imidazole carboxymutase (EC 5.4.99.18), encoded by gva:HMPREF0424_1038.
- (S)-(+)-allantoin + H2O -> H+ + Allantoate in the cytosol. Allantoinase (EC 3.5.2.5), encoded by gva:HMPREF0424_0775.
- Allantoate + H2O + 2 H+ <-> Ureidoglycine + CO2 + NH3 in the cytosol. Allantoate deiminase (EC 3.5.3.9), encoded by gva:HMPREF0424_0773.

Genes: son:SO_1689, opr:Ocepr_0567, aaxa:NCTC10138_00241, cmq:B840_02390, cki:Calkr_2296, gva:HMPREF0424_1034, gvh:HMPREF9231_0718, syf:Synpcc7942_2454, gvg:HMPREF0421_20441, gvg:HMPREF0421_20854, atm:ANT_00640, gva:HMPREF0424_0364, cef:CE0265, gva:HMPREF0424_1032, ter:Tery_3412, arp:NIES39_A07050, aba:Acid345_2395, gva:HMPREF0424_0607, gva:HMPREF0424_1029, pas:Pars_2202, gvg:HMPREF0421_20721, prag:EKN56_03970, gvg:HMPREF0421_21112, gvh:HMPREF9231_0928, abq:ABAZ39_06030, pcay:FRD00_13355, rpe:RPE_1761, azt:TSH58p_03810, gva:HMPREF0424_0176, gvg:HMPREF0421_21332, jpo:G7058_09485, naa:Nps_03390, gva:HMPREF0424_0340, hadh:FRZ61_49710, cst:CLOST_0588, gva:HMPREF0424_0115, bana:BARAN1_0251, gva:HMPREF0424_1031, gva:HMPREF0424_1030, gvg:HMPREF0421_20943, gvh:HMPREF9231_0768, gva:HMPREF0424_0272, gva:HMPREF0424_0773, gva:HMPREF0424_1033, gva:HMPREF0424_1038, gva:HMPREF0424_1051, gva:HMPREF0424_0915, gva:HMPREF0424_0626, gva:HMPREF0424_1039, gva:HMPREF0424_0707, gva:HMPREF0424_0775

Subsystem: Purine metabolism